Exchange/demand reaction in an organism or community that the file does not name
Subsystem of E. coli iJR904 (bioasp/meneco-pp), a genome-scale metabolic model of an organism or community that the file does not name. It holds 102 reactions.
The model file names no subsystems; reactions are grouped by the subsystem or pathway that their identifiers have in BiGG, VMH, KEGG or MetaCyc, so a group may be only a fragment of its pathway.

Boundary reactions, extraorganism, both ways: Meso-2,6-Diaminoheptanedioate; 2-Dehydro-3-deoxy-D-gluconate; 4-Aminobutanoate; 4-Hydroxyphenylacetaldehyde; Acetate; N-Acetyl-D-galactosamine; N-Acetyl-D-glucosamine; N-Acetyl-D-mannosamine; N-Acetylneuraminate; Adenine; Adenosine; 2-Oxoglutarate; ala-L; D-Alanyl-D-alanine; AMP C10H12N5O7P; arg-L; asn-L; Butanesulfonate; Calcium; Cadmium; Choline C5H14NO; Chloride; CMP C9H12N3O8P; CO2; Co2+; L-Carnitine; Cyanate; Deoxycytidine; Deoxyguanosine; Ethanol; Formaldehyde; Ferrichrome; D-Glucose 6-phosphate; galct-D; galctn-D; Galactitol; D-Galacturonate; Gamma-butyrobetaine; D-Glucarate; D-Glucuronate; gln-L; Glycerol 3-phosphate; Glycolate C2H3O3; Oxidized glutathione; Reduced glutathione; GTP C10H12N5O14P3; Guanine; H2O; Hexadecanoate (n-C16:0); Mercury charged 2 Hg; hom-L; idon-L; Inosine; Isethionic acid; lac-L; Lactose C12H22O11; leu-L; lyx-L; mal-D; Maltohexaose; D-Mannose 6-phosphate; met-D; met-L; D-Mannitol; Molybdate; Nitrous oxide; Sodium; Nickel; NMN C11H14N2O8P; Nitrate; O2; Protoheme C34H30FeN4O4; (R)-Pantothenate; Propanal; Phenylpropanoate; Phosphonate; Putrescine; Pyruvate; rib-D; sbt-D; ser-D; ser-L; Shikimate; Sulfite; Sulfate; Spermidine; Succinate; Sucrose C12H22O11; Taurine C2H7NO3S; Thiamin; thr-L; Thymidine C10H14N2O5; Trimethylamine N-oxide; Trehalose; Tetradecanoate (n-C14:0); Tyramine; tyr-L; Uracil; Urea CH4N2O; Uridine; val-L; Xanthosine.